One subsystem of AGORA2 Mobiluncus mulieris ATCC 35243, a genome-scale metabolic model of Mobiluncus mulieris ATCC 35243, version 2.01: 6 reactions and 6 genes.
Reactions are grouped by the subsystem they have in other AGORA2 strains.

- L-alanine <-> D-alanine in the cytoplasm. Alanine Racemase (EC 5.1.1.1), encoded by HMPREF0577_RS06790. Rhea 20252; KEGG R00401; MetaNetX MNXR95693.
- 2 D-alanine + ATP -> ADP + D-Alanyl-D-alanine + H+ + phosphate in the cytoplasm. D-alanine--D-alanine ligase (EC 6.3.2.4), no gene assigned. MetaNetX MNXR614.
- L-aspartate + ATP + L-citrulline -> AMP + N(omega)-(L-Arginino)succinate + H+ + Diphosphate in the cytoplasm. Argininosuccinate Synthase (EC 6.3.4.5), encoded by HMPREF0577_RS05210. Rhea 10935; KEGG R01954; MetaNetX MNXR95949.
- N(omega)-(L-Arginino)succinate <-> L-arginine + Fumarate in the cytoplasm. Argininosuccinate Lyase (EC 4.3.2.1), encoded by HMPREF0577_RS05205. Rhea 24023; KEGG R01086; MetaNetX MNXR95948.
- 2-Oxoglutarate + L-aspartate <-> L-glutamate + Oxaloacetate in the cytoplasm. Aspartate Transaminase (EC 2.6.1.1), encoded by HMPREF0577_RS00785 or HMPREF0577_RS10925. Rhea 21827; KEGG R00355; MetaNetX MNXR96079.
- 2-methyl-3-oxopropanoate + L-alanine <-> (S)-3-aminoisobutyric acid + Pyruvate in the cytoplasm. ala-L[c]:3-oxopropanoate aminotransferase (EC 2.6.1.18), encoded by HMPREF0577_RS05220. MetaNetX MNXR6030.

Genes: HMPREF0577_RS06790, HMPREF0577_RS05205, HMPREF0577_RS05210, HMPREF0577_RS00785, HMPREF0577_RS10925, HMPREF0577_RS05220

Subsystem: Alanine and aspartate metabolism